Pathway: Biosynthesis of various plant secondary metabolites - Hydrogenophaga sp. PAMC20947
KEGG pathway hyc00999
Organism: Hydrogenophaga sp. PAMC20947 (Prokaryotes > Bacteria > Betaproteobacteria > Hydrogenophaga)
Derived from the reference map by orthology, which does not show that the pathway is active here.
Class: Metabolism > Biosynthesis of other secondary metabolites

Reactions
* L-Methionine => S-Adenosyl-L-methionine. Orthophosphate + Diphosphate + S-Adenosyl-L-methionine <=> ATP + L-Methionine + H2O (R00177, EC 2.5.1.6). Catalysed by S-adenosylmethionine synthetase: E5678_12395.
* 3-Dehydroshikimate => 3,5-Dehydroshikimate. 3-Dehydroshikimate + NADP+ <=> 3,5-Dehydroshikimate + NADPH + H+ (R12885, EC 1.1.1.25). Catalysed by shikimate dehydrogenase: aroE (E5678_02155).

Compounds on the reference map, across all species
S-Adenosyl-L-methionine; Acetyl-CoA; Oxaloacetate; L-Aspartate; L-Methionine; Phosphoenolpyruvate; L-Tryptophan; L-Phenylalanine; L-Tyrosine; Malonyl-CoA; Anthranilate; Agmatine; p-Coumaroyl-CoA; Chorismate; Prephenate; Caffeoyl-CoA; Geranylgeranyl diphosphate; Feruloyl-CoA; trans-Cinnamate; trans,trans-Farnesyl diphosphate; Indole; Shikimate; Coniferyl alcohol; Squalene; Bergaptol; Xanthotoxol; (S)-2,3-Epoxysqualene; 1-O-Galloyl-beta-D-glucose; 3-(2-Hydroxyphenyl)propanoate; Gallate; Scopolin; Bergapten; Scopoletin; trans-2-Hydroxycinnamate; Xanthotoxin; Isopimpinellin; Dihydrocoumarin; 3-Dehydroshikimate; 5-Hydroxyxanthotoxin; Indoleglycerol phosphate; p-Coumaroylagmatine; Pentagalloylglucose; DIMBOA-glucoside; trans-beta-D-Glucosyl-2-hydroxycinnamate; Nicotianamine; (+)-Pinoresinol; cis-2-Hydroxycinnamate; cis-beta-D-Glucosyl-2-hydroxycinnamate; Coumarin; Zeaxanthin; Dronabinol; Cannabidiol; Gramine; Hordatine A; Hordatine B; Crocetin; Crocin; beta-Amyrin; Echinocystic acid; Ginsenoside Rg1; Quillaic acid; Angelicin; Esculetin; Fraxetin; Marmesin; Psoralen; Scoparone; Umbelliferone; Deoxypodophyllotoxin; Dihydroanhydropodorhizol; Lariciresinol; Matairesinol; Cannabidiolic acid; Podophyllotoxin; 3-Hydroxyindolin-2-one; Indolin-2-one; 2'-Deoxymugineic acid; 3''-Deamino-3''-oxonicotianamine; Mugineic acid; 3-Epihydroxymugineic acid; 3-Epihydroxy-2'-deoxymugineic acid; HBOA; DIBOA; DIBOA-glucoside; Picrocrocin; Safranal; Oleanolic acid; trans-Crocetin (beta-D-glucosyl) (beta-D-gentibiosyl) ester; TRIBOA-glucoside; Isoscopoletin; Osthenol; Demethylsuberosin; Secoisolariciresinol; Feruloylagmatine; (+)-Columbianetin; Crocetin dialdehyde; (3S)-3-Hydroxycyclocitral; Dammarenediol-II; beta-D-Glucosyl crocetin; Bis(beta-D-glucosyl) crocetin; beta-D-Gentiobiosyl crocetin; Cannabigerolate; 3,5,7-Trioxododecanoyl-CoA; 2,4-Dihydroxy-6-pentylbenzoate; (-)-Lariciresinol; (-)-Pinoresinol; (+)-Secoisolariciresinol; Ginsenoside Rb1; Protopanaxadiol; Protopanaxatriol; Ginsenoside Rd; Ginsenoside Rg3; Ginsenoside F2; Ginsenoside F1; beta-Citraurin; Bursehernin; (-)-5'-Demethylyatein; Pluviatolide; 6-Hydroxyferuloyl-CoA; 3-(Aminomethyl)indole; (1H-Indol-3-yl)-N-methylmethanamine; Delta9-Tetrahydrocannabinolate; Sideretin; 2,4-Dihydroxycinnamoyl-CoA; Ginsenoside C-K; (20S)-Ginsenoside Rh2; Ginsenoside Rh1; Bergamottin; Epoxybergamottin; 6',7'-Dihydroxybergamottin; 3,5-Dehydroshikimate; 5,8-Dihydroxypsoralen; 8-Hydroxybergapten; 6,7,8-Trihydroxycoumarin; Quillaic acid 3-O-beta-D-glucuronide; Quillaic acid 3-O-beta-D-galactosyl-1,2-beta-D-glucuronide; Quillaic acid 3-O-beta-D-xylosyl-1,3-(beta-D-galactosyl-1,2)-beta-D-glucuronide; Quillaic acid 3-O-alpha-L-rhamnosyl-1,3-(beta-D-galactosyl-1,2)-beta-D-glucuronide; Quillaic acid 3-O-beta-D-xylosyl-1,3-(beta-D-galactosyl-1,2)-beta-D-glucuronide-28-O-beta-D-fucoside; Quillaic acid 3-O-alpha-L-rhamnosyl-1,3-(beta-D-galactosyl-1,2)-beta-D-glucuronide-28-O-beta-D-fucoside; Quillaic acid 3-O-beta-D-xylosyl-1,3-(beta-D-galactosyl-1,2)-beta-D-glucuronide-28-O-alpha-L-rhamnosyl-1,2-beta-D-fucoside; Quillaic acid 3-O-alpha-L-rhamnosyl-1,3-(beta-D-galactosyl-1,2)-beta-D-glucuronide-28-O-alpha-L-rhamnosyl-1,2-beta-D-fucoside; Quillaic acid 3-O-beta-D-xylosyl-1,3-(beta-D-galactosyl-1,2)-beta-D-glucuronide-28-O-beta-D-xylosyl-1,4-alpha-L-rhamnosyl-1,2-beta-D-fucoside; Quillaic acid 3-O-alpha-L-rhamnosyl-1,3-(beta-D-galactosyl-1,2)-beta-D-glucuronide-28-O-beta-D-xylosyl-1,4-alpha-L-rhamnosyl-1,2-beta-D-fucoside; Quillaic acid 3-O-beta-D-xylosyl-1,3-(beta-D-galactosyl-1,2)-beta-D-glucuronide-28-O-beta-D-xylosyl-1,3-beta-D-xylosyl-1,4-alpha-L-rhamnosyl-1,2-beta-D-fucoside; Quillaic acid 3-O-alpha-L-rhamnosyl-1,3-(beta-D-galactosyl-1,2)-beta-D-glucuronide-28-O-beta-D-xylosyl-1,3-beta-D-xylosyl-1,4-alpha-L-rhamnosyl-1,2-beta-D-fucoside; Quillaic acid 3-O-beta-D-xylosyl-1,3-(beta-D-galactosyl-1,2)-beta-D-glucuronide-28-O-beta-D-apiosyl-1,3-beta-D-xylosyl-1,4-alpha-L-rhamnosyl-1,2-beta-D-fucoside; Quillaic acid 3-O-alpha-L-rhamnosyl-1,3-(beta-D-galactosyl-1,2)-beta-D-glucuronide-28-O-beta-D-apiosyl-1,3-beta-D-xylosyl-1,4-alpha-L-rhamnosyl-1,2-beta-D-fucoside; Quillaic acid 3-O-beta-D-xylosyl-1,3-(beta-D-galactosyl-1,2)-beta-D-glucuronide 28-O-beta-D-apiosyl-1,3-beta-D-xylosyl-1,4-(beta-D-glucosyl-1,3)-alpha-L-rhamnosyl-1,2-(alpha-L-rhamnosyl-1,3)-4-O-acetyl-beta-D-fucoside

Related pathways
* Glycolysis / Gluconeogenesis; Citrate cycle (TCA cycle); Cysteine and methionine metabolism; Phenylalanine, tyrosine and tryptophan biosynthesis; Terpenoid backbone biosynthesis
